374_genome (pavan-kumar-s/community_modelling): Calvin-Benson-Bassham cycle
Organism: an organism or community that the file does not name
12 reactions and 6 genes.

- H2O + D-fructose-1,6-bisphosphate -> Phosphate + D-fructose-6-phosphate in the cytosol. D-Fructose-1,6-bisphosphate 1-phosphohydrolase (EC 3.1.3.11), encoded by NODE_1_583961_582120. KEGG R00762; MetaNetX MNXR106670.
- D-fructose-1,6-bisphosphate <-> Glycerone-phosphate + Glyceraldehyde3-phosphate in the cytosol. D-fructose-1,6-bisphosphate D-glyceraldehyde-3-phosphate-lyase (glycerone-phosphate-forming) (EC 4.1.2.13, 4.1.2.7), encoded by NODE_2_430677_429817. KEGG R01068; MetaNetX MNXR99459.
- Glyceraldehyde3-phosphate <-> Glycerone-phosphate in the cytosol. D-glyceraldehyde-3-phosphate aldose-ketose-isomerase (EC 5.3.1.1), encoded by NODE_2_388238_387531. KEGG R01015; MetaNetX MNXR104918.
- Sedoheptulose 1,7-bisphosphate <-> Glycerone-phosphate + D-Erythrose4-phosphate in the cytosol. Sedoheptulose 1,7-bisphosphate D-glyceraldehyde-3-phosphate-lyase (EC 4.1.2.13, 4.1.2.7), encoded by NODE_2_430677_429817. KEGG R01829; MetaNetX MNXR99461.
- D-fructose-1-phosphate <-> Glycerone-phosphate + D-Glyceraldehyde in the cytosol. D-Fructose 1-phosphate D-glyceraldehyde-3-phosphate-lyase (EC 4.1.2.13, 4.1.2.7), encoded by NODE_2_430677_429817. KEGG R02568; MetaNetX MNXR99460.
- 1,6-di-O-phosphonato-beta-D-fructofuranose <-> Glycerone-phosphate + Glyceraldehyde3-phosphate in the cytosol. beta-D-fructose-1,6-bisphosphate D-glyceraldehyde-3-phosphate-lyase (glycerone-phosphate-forming) (EC 4.1.2.13, 4.1.2.7), encoded by NODE_2_430677_429817.
- ATP + 3-Phosphoglycerate <-> ADP + 1,3-Bisphospho-D-glycerate in the cytosol. ATP:3-phospho-D-glycerate 1-phosphotransferase (EC 2.7.2.3), encoded by NODE_2_389421_388243. KEGG R01512; MetaNetX MNXR102538.
- H+ + NADPH + 1,3-Bisphospho-D-glycerate -> Phosphate + NADP + Glyceraldehyde3-phosphate in the cytosol. D-Glyceraldehyde-3-phosphate:NADP+ oxidoreductase(phosphorylating) (EC 1.2.1.13), encoded by NODE_2_390593_389574. KEGG R01063; MetaNetX MNXR100041.
- D-Ribulose5-phosphate <-> D-Xylulose5-phosphate in the cytosol. D-Ribulose-5-phosphate 3-epimerase (EC 5.1.3.1), encoded by NODE_1_868908_868285. KEGG R01529; MetaNetX MNXR104083.
- H2O + 1,6-di-O-phosphonato-beta-D-fructofuranose -> Phosphate + 6-O-phosphonato-beta-D-fructofuranose in the cytosol. beta-D-Fructose 1,6-bisphosphate 1-phosphohydrolase (EC 3.1.3.11), encoded by NODE_1_583961_582120.
- H2O + 1,6-di-O-phosphonato-beta-D-fructofuranose -> Phosphate + D-fructose-6-phosphate in the cytosol. Fructose-bisphosphatase (EC 3.1.3.11), encoded by NODE_1_583961_582120.
- L-ribulose-5-phosphate <-> L-Xylulose 5-phosphate in the cytosol. Ribulose Phosphate 3 Epimerase (EC 5.1.3.1), encoded by NODE_1_868908_868285.

Genes: NODE_1_583961_582120, NODE_2_388238_387531, NODE_2_390593_389574, NODE_2_430677_429817, NODE_2_389421_388243, NODE_1_868908_868285